Amino sugar and nucleotide sugar metabolism in an organism or community that the file does not name
Subsystem of gapfilled_cpd15533_c0 (C-CoMP-STC/GEM-mit1002), a genome-scale metabolic model of an organism or community that the file does not name. It holds 11 reactions and 9 genes.
The model file names no subsystems; reactions are grouped by the subsystem or pathway that their identifiers have in BiGG, VMH, KEGG or MetaCyc, so a group may be only a fragment of its pathway.

1. N-acetylmuramate 6-phosphate hydro-lyase (N-acetyl-D-glucosamine 6-phosphate forming), EC 4.2.1.126
   H2O + MurNAc 6-phosphate <-> H+ + D-Lactate + N-Acetyl-D-glucosamine 6-phosphate  (cytosol)
   Genes: 526

2. N-Acetyl-D-glucosamine-6-phosphate amidohydrolase, EC 3.5.1.25
   H2O + N-Acetyl-D-glucosamine 6-phosphate <-> Acetate + D-Glucosamine phosphate  (cytosol)
   Genes: 887

3. D-Glucosamine 1-phosphate 1,6-phosphomutase, EC 5.4.2.10
   D-Glucosamine1-phosphate <-> D-Glucosamine phosphate  (cytosol)
   Genes: 1790

4. ATP:D-glucosamine 6-phosphotransferase, EC 2.7.1.1, 2.7.1.8
   ATP + GLUM <-> ADP + H+ + D-Glucosamine phosphate  (cytosol)

5. ATP:N-acetyl-D-glucosamine 6-phosphotransferase, EC 2.7.1.59
   ATP + N-Acetyl-D-glucosamine <-> ADP + H+ + N-Acetyl-D-glucosamine 6-phosphate  (cytosol)

6. phosphoenolpyruvate:N-acetyl-D-mannosamine C-(1-carboxyvinyl)transferase (phosphate-hydrolysing, 2-carboxy-2-oxoethyl-forming), EC 2.5.1.56, 4.1.3.19
   H2O + Phosphoenolpyruvate + N-Acetyl-D-mannosamine -> Phosphate + Neu5Ac  (cytosol)
   Genes: 1045

7. UDP-N-acetylmuramate:NADP+ oxidoreductase, EC 1.1.1.158, 1.3.1.98
   NADP + UDP-MurNAc <-> NADPH + H+ + UDP-N-acetylglucosamine enolpyruvate  (cytosol)
   Genes: 3424

8. chitobiose N-acetylglucosaminohydrolase, EC 3.2.1.52
   H2O + Chitobiose -> 2 N-Acetyl-D-glucosamine  (cytosol)
   Genes: 1578 or 523

9. Acetyl-CoA:D-glucosamine-1-phosphate N-acetyltransferase, EC 2.3.1.157
   Acetyl-CoA + D-Glucosamine1-phosphate -> CoA + H+ + N-Acetyl-D-glucosamine1-phosphate  (cytosol)
   Genes: 3778 and 3778

10. UTP:N-acetyl-alpha-D-glucosamine-1-phosphate uridylyltransferase, EC 2.7.7.23
   UTP + N-Acetyl-D-glucosamine1-phosphate -> PPi + UDP-N-acetylglucosamine  (cytosol)
   Genes: 3778 and 3778

11. Phosphoenolpyruvate:UDP-N-acetyl-D-glucosamine 1-carboxyvinyl-transferase, EC 2.5.1.7
   UDP-N-acetylglucosamine + Phosphoenolpyruvate -> Phosphate + UDP-N-acetylglucosamine enolpyruvate  (cytosol)
   Genes: 820

Genes: 887, 526, 1045, 3424, 820, 1578, 523, 3778, 1790